Histidine metabolism in Bacteroidales bacterium KA00251
Subsystem of 1497953.0 (lanl/friendlyNets), a genome-scale metabolic model of Bacteroidales bacterium KA00251. It holds 4 reactions and 4 genes.
The model file names no subsystems; reactions are grouped by the subsystem or pathway that their identifiers have in BiGG, VMH, KEGG or MetaCyc, so a group may be only a fragment of its pathway.

reaction | equation | compartment | EC | gene rule | PMID
rxn00867_c0: L-histidine ammonia-lyase (urocanate-forming) | L-Histidine → Urocanate + NH3 | cytosol | 4.3.1.3 | WP_066041671.1 | -
rxn02085_c0: 4,5-Dihydro-4-oxo-5-imidazolepropanoate hydro-lyase | H+ + 4-Imidazolone-5-propanoate ⇌ H2O + Urocanate | cytosol | 4.2.1.49 | WP_066040240.1 | -
rxn01642_c0: 4-imidazolone-5-propanoate amidohydrolase | 4-Imidazolone-5-propanoate + H2O + H+ → N-Formimino-L-glutamate | cytosol | 3.5.2.7 | WP_066041673.1 | -
rxn01641_c0: 5-Formiminotetrahydrofolate:L-glutamate N-formiminotransferase | L-Glutamate + 5-Formiminotetrahydrofolate ⇌ Tetrahydrofolate + N-Formimino-L-glutamate | cytosol | 2.1.2.5 | WP_066041676.1 or WP_066041676.1 | -

Genes: WP_066041671.1, WP_066041673.1, WP_066040240.1, WP_066041676.1